L-aspartate degradation II (aerobic) in an organism or community that the file does not name
Subsystem of PC (cumbof/muODE), a genome-scale metabolic model of an organism or community that the file does not name. It holds 4 reactions and 3 genes.

1. L-Glutamate:ammonia ligase (ADP-forming), EC 6.3.1.2
   ATP + L-Glutamate + NH3 → H+ + ADP + Phosphate + L-Glutamine  (cytosol)
   Genes: CP102288_1_1854 or CP102288_1_2188

2. L-Aspartate ammonia-lyase, EC 3.5.1.38, 3.5.1.2
   L-Aspartate → NH3 + Fumarate  (cytosol)
   Genes: CP102288_1_990

3. glutamine synthetase, putative, EC 6.3.1.2
   ATP + NH3 + Undecaprenyl-diphospho-N-acetylmuramoyl-(N-acetylglucosamine)-L-alanyl-D-glutamyl-L-lysyl-D-alanyl-D-alanine → H+ + ADP + Phosphate + Undecaprenyl-diphospho-N-acetylmuramoyl-(N-acetylglucosamine)-L-alanyl-D-glutaminyl-L-lysyl-D-alanyl-D-alanine  (cytosol)
   Genes: CP102288_1_1854 or CP102288_1_2188

4. glutamine synthetase, putative, EC 6.3.1.2
   ATP + NH3 + Undecaprenyl-diphospho-N-acetylmuramoyl--N-acetylglucosamine-L-ala-D-glu-meso-2-6-diaminopimeloyl-D-ala-D-ala → H+ + ADP + Phosphate + Undecaprenyl-diphospho-N-acetylmuramoyl-(N-acetylglucosamine)-L-alanyl-D-glutaminyl-meso-2,6-diaminopimeloyl-D-alanyl-D-alanine  (cytosol)
   Genes: CP102288_1_1854 or CP102288_1_2188